Pathway: Biosynthesis of amino acids - Dictyostelium purpureum (cellular slime mold)
KEGG pathway dpp01230
Organism: Dictyostelium purpureum (cellular slime mold) (Eukaryotes > Protists > Amoebozoa > Dictyostelia)
Genes are placed on KEGG's reference pathway by orthology. The organism may not use every step.
Class: Pathway map

Glycolysis, core module involving three-carbon compounds (module M00002, complete in this genome)
(1) Glycerone phosphate <=> D-Glyceraldehyde 3-phosphate. D-Glyceraldehyde 3-phosphate <=> Glycerone phosphate (R01015, EC 5.3.1.1). Catalysed by triosephosphate isomerase (TIM): DICPUDRAFT_44767.
(2) D-Glyceraldehyde 3-phosphate <=> 3-Phospho-D-glyceroyl phosphate. D-Glyceraldehyde 3-phosphate + Orthophosphate + NAD+ <=> 3-Phospho-D-glyceroyl phosphate + NADH + H+ (R01061, EC 1.2.1.12). Catalysed by glyceraldehyde 3-phosphate dehydrogenase (phosphorylating): DICPUDRAFT_91547.
(3) 3-Phospho-D-glyceroyl phosphate <=> 3-Phospho-D-glycerate. ATP + 3-Phospho-D-glycerate <=> ADP + 3-Phospho-D-glyceroyl phosphate (R01512, EC 2.7.2.3). Catalysed by phosphoglycerate kinase: DICPUDRAFT_48421.
(4) 3-Phospho-D-glycerate <=> 2-Phospho-D-glycerate. 2-Phospho-D-glycerate <=> 3-Phospho-D-glycerate (R01518, EC 5.4.2.11). Catalysed by 2,3-bisphosphoglycerate-dependent phosphoglycerate mutase: DICPUDRAFT_93916.
(5) 2-Phospho-D-glycerate <=> Phosphoenolpyruvate. 2-Phospho-D-glycerate <=> Phosphoenolpyruvate + H2O (R00658, EC 4.2.1.11). Catalysed by enolase 1/2/3: DICPUDRAFT_54877.
(6) Phosphoenolpyruvate => Pyruvate. ATP + Pyruvate <=> ADP + Phosphoenolpyruvate (R00200, EC 2.7.1.40). Catalysed by pyruvate kinase: DICPUDRAFT_50437.

Pentose phosphate pathway, non-oxidative phase, fructose-6P => ribose-5P (module M00007, complete in this genome)
(1) D-Fructose 6-phosphate + D-Glyceraldehyde 3-phosphate <=> D-Erythrose 4-phosphate + D-Xylulose 5-phosphate (R01067, EC 2.2.1.1). Catalysed by transketolase: DICPUDRAFT_56594.
(2) D-Erythrose 4-phosphate + D-Fructose 6-phosphate <=> Sedoheptulose 7-phosphate + D-Glyceraldehyde 3-phosphate. Sedoheptulose 7-phosphate + D-Glyceraldehyde 3-phosphate <=> D-Erythrose 4-phosphate + D-Fructose 6-phosphate (R08575, EC 2.2.1.2). Catalysed by transaldolase: DICPUDRAFT_46484.
(3) Sedoheptulose 7-phosphate + D-Glyceraldehyde 3-phosphate <=> D-Ribose 5-phosphate + D-Xylulose 5-phosphate (R01641, EC 2.2.1.1). Catalysed by transketolase: DICPUDRAFT_56594.
(4) D-Xylulose 5-phosphate <=> D-Ribulose 5-phosphate. D-Ribulose 5-phosphate <=> D-Xylulose 5-phosphate (R01529, EC 5.1.3.1). Catalysed by ribulose-phosphate 3-epimerase: DICPUDRAFT_92583.
(5) D-Ribulose 5-phosphate <=> D-Ribose 5-phosphate. D-Ribose 5-phosphate <=> D-Ribulose 5-phosphate (R01056, EC 5.3.1.6). Catalysed by ribose 5-phosphate isomerase A: DICPUDRAFT_158443.

Citrate cycle, first carbon oxidation, oxaloacetate => 2-oxoglutarate (module M00010, complete in this genome)
(1) Oxaloacetate + Acetyl-CoA => Citrate. Citrate + CoA <=> Acetyl-CoA + H2O + Oxaloacetate (R00351, EC 2.3.3.1). Catalysed by citrate synthase: DICPUDRAFT_50173, DICPUDRAFT_91550, DICPUDRAFT_98481.
(2) Citrate => Isocitrate. Citrate <=> cis-Aconitate + H2O (R01325, EC 4.2.1.3). Catalysed by aconitate hydratase: DICPUDRAFT_45137, DICPUDRAFT_48011. Then: Isocitrate <=> cis-Aconitate + H2O (R01900, EC 4.2.1.3). Catalysed by aconitate hydratase: DICPUDRAFT_45137, DICPUDRAFT_48011. Alternatively: Citrate <=> Isocitrate (R01324, EC 4.2.1.3). Catalysed by aconitate hydratase: DICPUDRAFT_45137, DICPUDRAFT_48011.
(3) Isocitrate => 2-Oxoglutarate. Isocitrate + NADP+ <=> Oxalosuccinate + NADPH + H+ (R01899, EC 1.1.1.42). Catalysed by isocitrate dehydrogenase: DICPUDRAFT_154640, DICPUDRAFT_52874. Then: Oxalosuccinate <=> 2-Oxoglutarate + CO2 (R00268, EC 1.1.1.42). Catalysed by isocitrate dehydrogenase: DICPUDRAFT_154640, DICPUDRAFT_52874. Alternatively: Isocitrate + NADP+ <=> 2-Oxoglutarate + CO2 + NADPH + H+ (R00267, EC 1.1.1.42). Catalysed by isocitrate dehydrogenase: DICPUDRAFT_154640, DICPUDRAFT_52874. Alternatively: Isocitrate + NAD+ <=> 2-Oxoglutarate + CO2 + NADH + H+ (R00709, EC 1.1.1.41). Catalysed by isocitrate dehydrogenase (NAD+): DICPUDRAFT_80730, DICPUDRAFT_98388.

Cysteine biosynthesis, homocysteine + serine => cysteine (module M00338, complete in this genome)
(1) L-Serine + L-Homocysteine => L-Cystathionine. L-Serine + L-Homocysteine <=> L-Cystathionine + H2O (R01290, EC 4.2.1.22). Catalysed by cystathionine beta-synthase: DICPUDRAFT_49929, DICPUDRAFT_89388.
(2) L-Cystathionine => L-Cysteine. L-Cystathionine + H2O <=> L-Cysteine + Ammonia + 2-Oxobutanoate (R01001, EC 4.4.1.1). Catalysed by cystathionine gamma-lyase: DICPUDRAFT_147848.

Ornithine biosynthesis, glutamate => ornithine (module M00028, partly present)
(1) L-Glutamate => N-Acetyl-L-glutamate. Acetyl-CoA + L-Glutamate <=> CoA + N-Acetyl-L-glutamate (R00259, EC 2.3.1.1). Catalysed by glutamate N-acetyltransferase / amino-acid N-acetyltransferase: DICPUDRAFT_47757.
(2) N-Acetyl-L-glutamate => N-Acetyl-L-glutamate 5-phosphate. Reaction R02649. No gene is listed for this step.
(3) N-Acetyl-L-glutamate 5-phosphate => N-Acetyl-L-glutamate 5-semialdehyde. Reaction R03443. No gene is listed for this step.
(4) N-Acetyl-L-glutamate 5-semialdehyde => N-Acetylornithine. N-Acetylornithine + 2-Oxoglutarate <=> N-Acetyl-L-glutamate 5-semialdehyde + L-Glutamate (R02283, EC 2.6.1.11). Catalysed by acetylornithine aminotransferase: DICPUDRAFT_151611.
(5) N-Acetylornithine => L-Ornithine. N-Acetylornithine + H2O <=> Acetate + L-Ornithine (R00669, EC 3.5.1.14, 3.5.1.16). Catalysed by acetylornithine deacetylase: DICPUDRAFT_51357; aminoacylase: DICPUDRAFT_53427. Alternatively: N-Acetylornithine + L-Glutamate <=> L-Ornithine + N-Acetyl-L-glutamate (R02282, EC 2.3.1.35). Catalysed by glutamate N-acetyltransferase / amino-acid N-acetyltransferase: DICPUDRAFT_47757.

Serine biosynthesis, glycerate-3P => serine (module M00020, partly present)
(1) 3-Phospho-D-glycerate <=> 3-Phosphonooxypyruvate. 3-Phospho-D-glycerate + NAD+ <=> 3-Phosphonooxypyruvate + NADH + H+ (R01513, EC 1.1.1.95). Catalysed by D-3-phosphoglycerate dehydrogenase / 2-oxoglutarate reductase: DICPUDRAFT_57993.
(2) 3-Phosphonooxypyruvate <=> O-Phospho-L-serine. O-Phospho-L-serine + 2-Oxoglutarate <=> 3-Phosphonooxypyruvate + L-Glutamate (R04173, EC 2.6.1.52). Catalysed by phosphoserine aminotransferase: DICPUDRAFT_146760.
(3) O-Phospho-L-serine => L-Serine. Reaction R00582. No gene is listed for this step.

Further reactions
3-Methyl-2-oxobutanoic acid <=> L-Valine. L-Valine + 2-Oxoglutarate <=> 3-Methyl-2-oxobutanoic acid + L-Glutamate (R01214, EC 2.6.1.42). Catalysed by branched-chain amino acid aminotransferase: DICPUDRAFT_52851.
(S)-3-Methyl-2-oxopentanoic acid <=> L-Isoleucine. L-Isoleucine + 2-Oxoglutarate <=> (S)-3-Methyl-2-oxopentanoic acid + L-Glutamate (R02199, EC 2.6.1.42). Catalysed by branched-chain amino acid aminotransferase: DICPUDRAFT_52851.
LL-2,6-Diaminoheptanedioate <=> meso-2,6-Diaminoheptanedioate (R02735, EC 5.1.1.7). Catalysed by diaminopimelate epimerase: DICPUDRAFT_155352, DICPUDRAFT_157530, DICPUDRAFT_27357.
L-Homocysteine => L-Methionine. 5-Methyltetrahydrofolate + L-Homocysteine <=> Tetrahydrofolate + L-Methionine (R00946, EC 2.1.1.13). Catalysed by 5-methyltetrahydrofolate--homocysteine methyltransferase: DICPUDRAFT_98639.
L-Homocysteine => L-Methionine. 5-Methyltetrahydropteroyltri-L-glutamate + L-Homocysteine <=> Tetrahydropteroyltri-L-glutamate + L-Methionine (R04405, EC 2.1.1.14). Catalysed by 5-methyltetrahydropteroyltriglutamate--homocysteine methyltransferase: DICPUDRAFT_51014.
N-Acetyl-L-citrulline => L-Citrulline. N-Acetyl-L-citrulline + H2O <=> Acetate + L-Citrulline (R09107, EC 3.5.1.16). Catalysed by acetylornithine deacetylase: DICPUDRAFT_51357.
L-Threonine => 2-Oxobutanoate. L-Threonine <=> 2-Oxobutanoate + Ammonia (R00996, EC 4.3.1.19). Catalysed by threonine dehydratase: DICPUDRAFT_51500; L-serine/L-threonine ammonia-lyase: DICPUDRAFT_98285.
L-Methionine => S-Adenosyl-L-methionine. Orthophosphate + Diphosphate + S-Adenosyl-L-methionine <=> ATP + L-Methionine + H2O (R00177, EC 2.5.1.6). Catalysed by S-adenosylmethionine synthetase: DICPUDRAFT_51206, DICPUDRAFT_78411.
D-Fructose 6-phosphate <=> D-Fructose 1,6-bisphosphate. ATP + D-Fructose 6-phosphate <=> ADP + D-Fructose 1,6-bisphosphate (R00756, EC 2.7.1.11). Catalysed by 6-phosphofructokinase 1: DICPUDRAFT_55132.
D-Fructose 1,6-bisphosphate <=> D-Glyceraldehyde 3-phosphate. D-Fructose 1,6-bisphosphate <=> Glycerone phosphate + D-Glyceraldehyde 3-phosphate (R01068, EC 4.1.2.13). Catalysed by fructose-bisphosphate aldolase, class I: DICPUDRAFT_49487.
(S)-1-Pyrroline-5-carboxylate => L-Proline. L-Proline + NADP+ <=> (S)-1-Pyrroline-5-carboxylate + NADPH + H+ (R01251, EC 1.5.1.2). Catalysed by pyrroline-5-carboxylate reductase: DICPUDRAFT_36148, DICPUDRAFT_91270.
Phenylpyruvate => L-Phenylalanine. L-Phenylalanine + 2-Oxoglutarate <=> Phenylpyruvate + L-Glutamate (R00694, EC 2.6.1.1). Catalysed by aspartate aminotransferase, cytoplasmic: DICPUDRAFT_93284; aspartate aminotransferase, mitochondrial: DICPUDRAFT_92991.
3-(4-Hydroxyphenyl)pyruvate => L-Tyrosine. L-Tyrosine + 2-Oxoglutarate <=> 3-(4-Hydroxyphenyl)pyruvate + L-Glutamate (R00734, EC 2.6.1.1). Catalysed by aspartate aminotransferase, cytoplasmic: DICPUDRAFT_93284; aspartate aminotransferase, mitochondrial: DICPUDRAFT_92991.
O-Acetyl-L-serine + Hydrogen sulfide => L-Cysteine. O-Acetyl-L-serine + Hydrogen sulfide <=> L-Cysteine + Acetate (R00897, EC 2.5.1.47). Catalysed by cysteine synthase: DICPUDRAFT_150573.
D-Ribose 5-phosphate => 5-Phospho-alpha-D-ribose 1-diphosphate. ATP + D-Ribose 5-phosphate <=> AMP + 5-Phospho-alpha-D-ribose 1-diphosphate (R01049, EC 2.7.6.1). Catalysed by ribose-phosphate pyrophosphokinase: DICPUDRAFT_159856, DICPUDRAFT_53750, DICPUDRAFT_58337.
L-Aspartate <=> Oxaloacetate. L-Aspartate + 2-Oxoglutarate <=> Oxaloacetate + L-Glutamate (R00355, EC 2.6.1.1). Catalysed by aspartate aminotransferase, cytoplasmic: DICPUDRAFT_93284; aspartate aminotransferase, mitochondrial: DICPUDRAFT_92991.
L-Aspartate => L-Asparagine. ATP + L-Aspartate + L-Glutamine + H2O <=> AMP + Diphosphate + L-Asparagine + L-Glutamate (R00578, EC 6.3.5.4). Catalysed by asparagine synthase (glutamine-hydrolysing): DICPUDRAFT_150759, DICPUDRAFT_151030, DICPUDRAFT_38826, DICPUDRAFT_88339, DICPUDRAFT_96549.
L-Glutamate => L-Glutamine. ATP + L-Glutamate + Ammonia <=> ADP + Orthophosphate + L-Glutamine (R00253, EC 6.3.1.2). Catalysed by glutamine synthetase: DICPUDRAFT_50065, DICPUDRAFT_53182, DICPUDRAFT_93892.
Glycine <=> L-Serine. 5,10-Methylenetetrahydrofolate + Glycine + H2O <=> Tetrahydrofolate + L-Serine (R00945, EC 2.1.2.1). Catalysed by glycine hydroxymethyltransferase: DICPUDRAFT_53574, DICPUDRAFT_97107.
L-Serine => Pyruvate. L-Serine <=> Pyruvate + Ammonia (R00220, EC 4.3.1.17, 4.3.1.19). Catalysed by threonine dehydratase: DICPUDRAFT_51500; L-serine/L-threonine ammonia-lyase: DICPUDRAFT_98285.
2-Oxoglutarate <=> L-Glutamate. L-Alanine + 2-Oxoglutarate <=> Pyruvate + L-Glutamate (R00258, EC 2.6.1.2). Catalysed by alanine transaminase: DICPUDRAFT_39475.
(S)-1-Pyrroline-5-carboxylate => L-Proline. L-Proline + NAD+ <=> (S)-1-Pyrroline-5-carboxylate + NADH + H+ (R01248, EC 1.5.1.2). Catalysed by pyrroline-5-carboxylate reductase: DICPUDRAFT_36148, DICPUDRAFT_91270.
O-Phospho-L-serine => L-Cysteine. O-Phospho-L-serine + Hydrogen sulfide <=> L-Cysteine + Orthophosphate (R07274, EC 2.5.1.47). Catalysed by cysteine synthase: DICPUDRAFT_150573.
L-Phenylalanine => L-Tyrosine. Tetrahydrobiopterin + L-Phenylalanine + Oxygen <=> Dihydrobiopterin + L-Tyrosine + H2O (R01795, EC 1.14.16.1). Catalysed by phenylalanine-4-hydroxylase: DICPUDRAFT_48007.
L-Leucine <=> 4-Methyl-2-oxopentanoate. L-Leucine + 2-Oxoglutarate <=> 4-Methyl-2-oxopentanoate + L-Glutamate (R01090, EC 2.6.1.42). Catalysed by branched-chain amino acid aminotransferase: DICPUDRAFT_52851.

Modules complete in this genome
Cysteine biosynthesis, homocysteine + serine => cysteine (M00338)
Citrate cycle, first carbon oxidation, oxaloacetate => 2-oxoglutarate (M00010)
Glycolysis, core module involving three-carbon compounds (M00002)
PRPP biosynthesis, ribose-5P => PRPP (M00005)
Pentose phosphate pathway, non-oxidative phase, fructose-6P => ribose-5P (M00007)
